Pathway: Biosynthesis of nucleotide sugars - Rhodanobacter glycinis
KEGG pathway rgl01250
Organism: Rhodanobacter glycinis (Prokaryotes > Bacteria > other Gammaproteobacteria > Rhodanobacter)
The steps and any description are KEGG's general ones. This genome's genes are matched to them by orthology.
Only part of this genome's gene assignments is listed here.
Class: Pathway map

## UDP-MurNAc biosynthesis, Fru-6P => UDP-MurNAc (module M00995, complete in this genome)
(1) D-Fructose 6-phosphate => D-Glucosamine 6-phosphate. Reaction R00768.
(2) D-Glucosamine 6-phosphate => alpha-D-Glucosamine 1-phosphate. alpha-D-Glucosamine 1-phosphate <=> D-Glucosamine 6-phosphate (R02060, EC 5.4.2.10). Catalysed by phosphoglucosamine mutase: glmM (CS053_11075).
(3) alpha-D-Glucosamine 1-phosphate => N-Acetyl-alpha-D-glucosamine 1-phosphate. Acetyl-CoA + alpha-D-Glucosamine 1-phosphate <=> CoA + N-Acetyl-alpha-D-glucosamine 1-phosphate (R05332, EC 2.3.1.157). Catalysed by bifunctional UDP-N-acetylglucosamine pyrophosphorylase / glucosamine-1-phosphate N-acetyltransferase: glmU (CS053_02145).
(4) N-Acetyl-alpha-D-glucosamine 1-phosphate => UDP-N-acetyl-alpha-D-glucosamine. UTP + N-Acetyl-alpha-D-glucosamine 1-phosphate <=> Diphosphate + UDP-N-acetyl-alpha-D-glucosamine (R00416, EC 2.7.7.23). Catalysed by bifunctional UDP-N-acetylglucosamine pyrophosphorylase / glucosamine-1-phosphate N-acetyltransferase: glmU.
(5) UDP-N-acetyl-alpha-D-glucosamine => UDP-N-acetyl-3-(1-carboxyvinyl)-D-glucosamine. Phosphoenolpyruvate + UDP-N-acetyl-alpha-D-glucosamine <=> UDP-N-acetyl-3-(1-carboxyvinyl)-D-glucosamine + Orthophosphate (R00660, EC 2.5.1.7). Catalysed by UDP-N-acetylglucosamine 1-carboxyvinyltransferase: murA (CS053_14145).
(6) UDP-N-acetyl-3-(1-carboxyvinyl)-D-glucosamine => UDP-N-acetylmuramate. UDP-N-acetylmuramate + NAD+ <=> UDP-N-acetyl-3-(1-carboxyvinyl)-D-glucosamine + NADH + H+ (R03191, EC 1.3.1.98). Catalysed by UDP-N-acetylmuramate dehydrogenase: murB (CS053_08155). Alternatively: UDP-N-acetylmuramate + NADP+ <=> UDP-N-acetyl-3-(1-carboxyvinyl)-D-glucosamine + NADPH + H+ (R03192, EC 1.3.1.98). Catalysed by UDP-N-acetylmuramate dehydrogenase: murB.

## dTDP-L-Rha biosynthesis, Glc-1P => dTDP-L-Rha (module M00793, complete in this genome)
(1) D-Glucose 1-phosphate => dTDP-glucose. dTTP + D-Glucose 1-phosphate <=> Diphosphate + dTDP-glucose (R02328, EC 2.7.7.24). Catalysed by glucose-1-phosphate thymidylyltransferase: rfbA (CS053_03505), rfbA (CS053_14850).
(2) dTDP-glucose => dTDP-4-oxo-6-deoxy-D-glucose. dTDP-glucose <=> dTDP-4-oxo-6-deoxy-D-glucose + H2O (R06513, EC 4.2.1.46). Catalysed by dTDP-glucose 4,6-dehydratase: rfbB (CS053_03510), rfbB (CS053_14855).
(3) dTDP-4-oxo-6-deoxy-D-glucose <=> dTDP-4-dehydro-beta-L-rhamnose (R06514, EC 5.1.3.13). Catalysed by dTDP-4-dehydrorhamnose 3,5-epimerase: rfbC (CS053_03500), rfbC (CS053_14845).
(4) dTDP-4-dehydro-beta-L-rhamnose => dTDP-L-rhamnose. dTDP-L-rhamnose + NADP+ <=> dTDP-4-dehydro-beta-L-rhamnose + NADPH + H+ (R02777, EC 1.1.1.133). Catalysed by dTDP-4-dehydrorhamnose reductase: rfbD (CS053_03495).

## UDP-Glc biosynthesis, Glc => UDP-Glc (module M00549, complete in this genome)
(1) alpha-D-Glucose => alpha-D-Glucose 6-phosphate. ATP + alpha-D-Glucose <=> ADP + alpha-D-Glucose 6-phosphate (R01786, EC 2.7.1.2). Catalysed by glucokinase: glk (CS053_02585).
(2) alpha-D-Glucose 6-phosphate => D-Glucose 1-phosphate. D-Glucose 1-phosphate <=> alpha-D-Glucose 6-phosphate (R00959, EC 5.4.2.2). Catalysed by phosphoglucomutase: CS053_10315.
(3) D-Glucose 1-phosphate => UDP-glucose. UTP + D-Glucose 1-phosphate <=> Diphosphate + UDP-glucose (R00289, EC 2.7.7.9). Catalysed by UTP--glucose-1-phosphate uridylyltransferase: galU (CS053_09645).

## CMP-KDO biosynthesis, ribulose-5P => CMP-KDO (module M00063, complete in this genome)
(1) D-Ribulose 5-phosphate => D-Arabinose 5-phosphate. D-Arabinose 5-phosphate <=> D-Ribulose 5-phosphate (R01530, EC 5.3.1.13). Catalysed by arabinose-5-phosphate isomerase: CS053_14155.
(2) D-Arabinose 5-phosphate => 3-Deoxy-D-manno-octulosonate 8-phosphate. Reaction R03254.
(3) 3-Deoxy-D-manno-octulosonate 8-phosphate => 3-Deoxy-D-manno-octulosonate. Reaction R03350.
(4) 3-Deoxy-D-manno-octulosonate => CMP-3-deoxy-D-manno-octulosonate. CTP + 3-Deoxy-D-manno-octulosonate <=> Diphosphate + CMP-3-deoxy-D-manno-octulosonate (R03351, EC 2.7.7.38). Catalysed by 3-deoxy-manno-octulosonate cytidylyltransferase (CMP-KDO synthetase): kdsB (CS053_11160).

## GDP-Man biosynthesis, Fru-6P => GDP-Man (module M01000, complete in this genome)
(1) D-Fructose 6-phosphate <=> D-Mannose 6-phosphate. D-Mannose 6-phosphate <=> D-Fructose 6-phosphate (R00772, EC 5.3.1.8). Catalysed by mannose-1-phosphate guanylyltransferase / mannose-6-phosphate isomerase: CS053_03490.
(2) D-Mannose 6-phosphate => D-Mannose 1-phosphate. Reaction R01818.
(3) D-Mannose 1-phosphate => GDP-mannose. GTP + D-Mannose 1-phosphate <=> Diphosphate + GDP-mannose (R00885, EC 2.7.7.13). Catalysed by mannose-1-phosphate guanylyltransferase / mannose-6-phosphate isomerase: CS053_03490.

## UDP-GalNAcA biosynthesis, UDP-GlcNAc => UDP-GalNAcA (module M01036, partly present)
(1) UDP-N-acetyl-alpha-D-glucosamine => UDP-N-acetyl-2-amino-2-deoxy-D-glucuronate. UDP-N-acetyl-alpha-D-glucosamine + 2 NAD+ + H2O <=> UDP-N-acetyl-2-amino-2-deoxy-D-glucuronate + 2 NADH + 2 H+ (R00421, EC 1.1.1.136). Catalysed by UDP-N-acetyl-D-glucosamine/UDP-N-acetyl-D-galactosamine dehydrogenase: tviB (CS053_14930).
(2) UDP-N-acetyl-2-amino-2-deoxy-D-glucuronate <=> UDP-N-acetyl-D-galactosaminuronic acid. Reaction R08706.
(3) From the substrate of step 1: UDP-N-acetyl-alpha-D-glucosamine <=> UDP-N-acetyl-D-galactosamine. Reaction R00418.
(4) UDP-N-acetyl-D-galactosamine => UDP-N-acetyl-D-galactosaminuronic acid. UDP-N-acetyl-D-galactosamine + 2 NAD+ + H2O <=> UDP-N-acetyl-D-galactosaminuronic acid + 2 NADH + 2 H+ (R06894, EC 1.1.1.-). Catalysed by UDP-N-acetyl-D-glucosamine/UDP-N-acetyl-D-galactosamine dehydrogenase: tviB.

## Further reactions
  GDP-4-dehydro-6-deoxy-D-mannose => GDP-4-amino-4,6-dideoxy-alpha-D-mannose. GDP-4-amino-4,6-dideoxy-alpha-D-mannose + 2-Oxoglutarate <=> GDP-4-dehydro-6-deoxy-D-mannose + L-Glutamate (R10460, EC 2.6.1.102). Catalysed by perosamine synthetase: CS053_01135.
  UDP-glucuronate => UDP-D-xylose. UDP-glucuronate <=> UDP-D-xylose + CO2 (R01384, EC 4.1.1.35). Catalysed by UDP-glucuronate decarboxylase: CS053_01235.
  UDP-glucuronate <=> UDP-D-galacturonate (R01385, EC 5.1.3.6). Catalysed by UDP-glucuronate 4-epimerase: CS053_05275, CS053_14925.

## Modules complete in this genome
  CMP-KDO biosynthesis, ribulose-5P => CMP-KDO (M00063)
  UDP-Glc biosynthesis, Glc => UDP-Glc (M00549)
  dTDP-L-Rha biosynthesis, Glc-1P => dTDP-L-Rha (M00793)
  UDP-GlcNAc biosynthesis, prokaryotes, Fru-6P => UDP-GlcNAc (M00909)
  UDP-MurNAc biosynthesis, Fru-6P => UDP-MurNAc (M00995)
  UDP-GlcA/GalA biosynthesis, UDP-Glc => UDP-GlcA => UDP-GalA (M00999)
  GDP-Man biosynthesis, Fru-6P => GDP-Man (M01000)
